AGORA 1.03 Clostridium botulinum A str. ATCC 3502: Selenoamino acid metabolism
Organism: Clostridium botulinum A str. ATCC 3502
3 reactions and 6 genes.

- Water + Se-Adenosylselenohomocysteine → Adenosine + Selenohomocysteine in the cytosol. Se-Adenosylselenohomocysteine Hydrolase (EC 3.3.1.1), encoded by g.1398.peg.605 or g.1398.peg.3500.
- Selenohomocysteine + L-serine → Water + Selenocystathionine in the cytosol. Selanocystathionine Beta-Synthase (EC 4.2.1.22), encoded by g.1398.peg.3604.
- ATP + Water + Selenide → AMP + hydrogenphosphate + Selenophosphate in the cytosol. Selenophosphate Synthase (EC 2.7.9.3), encoded by g.1398.peg.2111 or (g.1398.peg.1903 or g.1398.peg.566).

Genes: g.1398.peg.605, g.1398.peg.3500, g.1398.peg.3604, g.1398.peg.2111, g.1398.peg.1903, g.1398.peg.566